Cardiolipin Biosynthesis CL(i-13:0/i-19:0/a-21:0/25:0) (SMP0473186)

Organism: Homo sapiens
Category: Metabolite Pathway / Metabolic

Summary:
Cardiolipin (CL) is an important component of the inner mitochondrial membrane where it constitutes about 20% of the total lipid composition. It is essential for the optimal function of numerous enzymes that are involved in mitochondrial energy metabolism (Wikipedia). Cardiolipin biosynthesis occurs mainly in the mitochondria, but there also exists an alternative synthesis route for CDP-diacylglycerol that takes place in the endoplasmic reticulum. This second route may supplement this pathway. All membrane-localized enzymes are coloured dark green in the image. First, dihydroxyacetone phosphate (or glycerone phosphate) from glycolysis is used by the cytosolic enzyme glycerol-3-phosphate dehydrogenase [NAD(+)] to synthesize sn-glycerol 3-phosphate. Second, the mitochondrial outer membrane enzyme glycerol-3-phosphate acyltransferase esterifies an acyl-group to the sn-1 position of sn-glycerol 3-phosphate to form 1-acyl-sn-glycerol 3-phosphate (lysophosphatidic acid or LPA). Third, the enzyme 1-acyl-sn-glycerol-3-phosphate acyltransferase converts LPA into phosphatidic acid (PA or 1,2-diacyl-sn-glycerol 3-phosphate) by esterifying an acyl-group to the sn-2 position of the glycerol backbone. PA is then transferred to the inner mitochondrial membrane to continue cardiolipin synthesis. Fourth, magnesium-dependent phosphatidate cytidylyltransferase catalyzes the conversion of PA into CDP-diacylglycerol. Fifth, CDP-diacylglycerol--glycerol-3-phosphate 3-phosphatidyltransferase synthesizes phosphatidylglycerophosphate (PGP). Sixth, phosphatidylglycerophosphatase and protein-tyrosine phosphatase dephosphorylates PGP to form phosphatidylglycerol (PG). Last, cardiolipin synthase catalyzes the synthesis of cardiolipin by transferring a phosphatidyl group from a second CDP-diacylglycerol to PG. It requires a divalent metal cation cofactor.

References:
PMID 16678169, PMID 21173190, PMID 22409430, PMID 18238778, PMID 24549054, PMID 7772607, PMID 14702039, PMID 17974005